Cysteine Metabolism in an organism or community that the file does not name
Subsystem of SRR9220605.asm1 (Gibbons-Lab/2021_microbiome_course_data), a genome-scale metabolic model of an organism or community that the file does not name. It holds 20 reactions and 36 genes.
The model file names no subsystems; reactions are grouped by the subsystem or pathway that their identifiers have in BiGG, VMH, KEGG or MetaCyc, so a group may be only a fragment of its pathway.

- 3-Sulfino-L-alanine + 2-Oxoglutarate + H+ <-> 3-Sulfinopyruvate + L-Glutamate in the cytosol. 3-sulfino-alanine transaminase (irreversible) (EC 2.6.1.1), encoded by k141_132_212 or k141_254_14 or k141_388_58.
- Cys Gly + H2O -> L-Cysteine + Glycine in the cytosol. Alanyl aminopeptidase (cys-gly) (EC 3.4.11.1, 3.4.11.2, 3.4.11.23, 3.4.13.-, 3.4.13.18), encoded by k141_216_111 or k141_260_111 or k141_325_32 or k141_330_56 or k141_330_63 or k141_388_54 or (k141_260_111 and k141_63_33).
- L-Cysteine + H2O -> Hydrogen sulfide + Ammonium + Pyruvate in the cytosol. Cysteine Desulfhydrase (EC 4.4.1.1, 4.4.1.28, 4.4.1.8), encoded by k141_216_20 or k141_260_43 or k141_303_55 or k141_53_493 or k141_53_817.
- O-Acetyl-L-serine + Hydrogen sulfide -> Acetate + L-Cysteine + H+ in the cytosol. Cysteine synthase (EC 2.5.1.47, 2.5.1.65), encoded by k141_324_56 or k141_53_30 or k141_53_35 or k141_53_818.
- L-Cysteine <-> L-Alanine + Sulfur in the cytosol. Cysteine desulfurase, encoded by k141_330_63.
- 2-Oxoglutarate + L-Cysteine -> L-Glutamate + Mercaptopyruvate in the cytosol. Cysteine transaminase (EC 2.6.1.1, 2.6.1.3), encoded by k141_132_212 or k141_254_14 or k141_388_58.
- Hydrogen cyanide + Mercaptopyruvate -> H+ + Pyruvate + Thiocyanate in the cytosol. 3-mercaptopyruvate sulfurtransferase (EC 2.8.1.2), encoded by k141_330_53.
- O-Acetyl-L-serine + Hydrogen sulfide -> Acetate + L-Cysteine + H+ in the cytosol. Cysteine synthase (EC 2.5.1.47, 2.5.1.65), encoded by k141_53_35.
- 3-Sulfino-L-alanine + 2-Oxoglutarate + H+ -> 3-Sulfinopyruvate + L-Glutamate in the cytosol. ASPA2, encoded by k141_132_212.
- D-Cysteine + H2O -> Hydrogen sulfide + Ammonium + Pyruvate in the cytosol. D-cysteine desulfhydrase (EC 4.4.1.15), encoded by k141_53_493.
- ATP + GTP + H2O + Sulfate -> Adenosine 5'-phosphosulfate + GDP + Phosphate + Diphosphate in the cytosol. Sulfate adenyltransferase (EC 2.7.7.4), encoded by k141_93_107 and k141_93_108.
- Adenosine 5'-phosphosulfate + ATP -> ADP + H+ + 3'-Phosphoadenylyl sulfate in the cytosol. Adenylyl-sulfate kinase (EC 2.7.1.25), encoded by k141_93_106 or k141_93_107 or (k141_93_107 and k141_93_108).
- 3'-Phosphoadenylyl sulfate + Reduced thioredoxin -> 2 H+ + Adenosine 3',5'-bisphosphate + Sulfite + Oxidized thioredoxin in the cytosol. Phosphoadenylyl-sulfate reductase (thioredoxin) (EC 1.8.4.8), encoded by k141_324_142 or k141_330_103 or k141_390_61 or k141_393_72 or k141_93_111 or (k141_330_103 and k141_93_111) or (k141_393_72 and k141_93_111).
- H2O + Adenosine 3',5'-bisphosphate -> AMP + Phosphate in the cytosol. 3',5'-bisphosphate nucleotidase (EC 3.1.3.7, 3.1.3.97), encoded by k141_232_79 or k141_93_100.
- 5 H+ + 3 NADPH + Sulfite -> 3 H2O + Hydrogen sulfide + 3 NADP+ in the cytosol. Sulfite reductase (NADPH2) (EC 1.8.1.2), encoded by k141_93_112 or k141_93_113 or (k141_93_112 and k141_93_113).
- Glutaredoxin (reduced) + 3'-Phosphoadenylyl sulfate -> Glutaredoxin (oxidized) + 2 H+ + Adenosine 3',5'-bisphosphate + Sulfite in the cytosol. Phosphoadenylyl-sulfate reductase (glutaredoxin) (EC 1.8.4.8), encoded by k141_153_13 or k141_303_22 or k141_393_80 or k141_93_111 or (k141_153_13 and k141_93_111) or (k141_303_22 and k141_93_111) or (k141_393_80 and k141_93_111).
- Acetyl-CoA + L-Serine <-> O-Acetyl-L-serine + CoA in the cytosol. Serine O-acetyltransferase (EC 2.3.1.30), encoded by k141_393_77.
- O-Acetyl-L-serine + Reduced thioredoxin + Thiosulfate -> Acetate + L-Cysteine + H+ + Sulfite + Oxidized thioredoxin in the cytosol. Cysteine synthase  Thiosulfate (EC 2.5.1.47, 2.5.1.49, 4.2.99.8), encoded by k141_53_30 or k141_53_35.
- O-Acetyl-L-serine + Thiosulfate -> Acetate + S-Sulfo-L-cysteine in the cytosol. O-acetyl-L-serine sulfhydrylase (EC 2.5.1.47), encoded by k141_53_30 or k141_53_35 or k141_53_817.
- 2 Reduced glutathione + S-Sulfo-L-cysteine -> L-Cysteine + Oxidized glutathione + H+ + Sulfite in the cytosol. S-sulfo-L-cysteine sulfite lyase, no gene assigned.